phospholipid biosynthesis (CL(19:0cycv8c/14:0/19:0cycv8c/14:0)) (PW001275)

Organism: Escherichia coli K-12 MG1655
Source: ECMDB

Proteins:
1-acyl-sn-glycerol-3-phosphate acyltransferase (plsC, b3018, P26647); Acyl carrier protein (acpP, b1094, P0A6A8); CDP-diacylglycerol--glycerol-3-phosphate 3-phosphatidyltransferase (pgsA, b1912, P0ABF8); CDP-diacylglycerol--serine O-phosphatidyltransferase (pssA, b2585, P23830); Cardiolipin synthase C (clsC, b1046, P75919); Glycerol-3-phosphate acyltransferase (plsB, b4041, P0A7A7); Glycerol-3-phosphate dehydrogenase [NAD(P)+] (gpsA, b3608, P0A6S7); Phosphatidate cytidylyltransferase (cdsA, b0175, P0ABG1); Phosphatidylserine decarboxylase proenzyme (psd, b4160, P0A8K1)

Metabolites:
CDP-DG(19:1(9Z)/18:1(9Z)); CL(19:0cycv8c/14:0/19:0cycv8c/14:0); Carbon dioxide; Coenzyme A; Cytidine monophosphate; Cytidine triphosphate; DG(19:1(9Z)/18:1(9Z)/0:0); Dihydroxyacetone phosphate; Ethanolamine; Glycerol 3-phosphate; Hydrogen ion; L-Serine; LPA(18:1(9Z)/0:0); NADP; NADPH; Octadecenoyl-CoA (N-C18:1CoA); PE(19:0cycv8c/14:0(3-OH)); PG(19:0cycv8c/14:0(3-OH)); PGP(18:1(9Z)/18:1(9Z)); PS(19:0cycv8c/14:0(3-OH)); PS(19:iso/18:1(9Z)); Pyrophosphate; Stearoyl-CoA

Reactions of these enzymes among the pathway's metabolites:
1. Dihydroxyacetone phosphate + Hydrogen Ion + NADPH => NADP + Glycerol 3-phosphate; enzyme: Glycerol-3-phosphate dehydrogenase [NAD(P)+] (gpsA)
2. DG(19:1(9Z)/18:1(9Z)/0:0) + Hydrogen Ion + Cytidine triphosphate => Pyrophosphate + CDP-DG(19:1(9Z)/18:1(9Z)); enzyme: Phosphatidate cytidylyltransferase (cdsA)
3. CDP-DG(19:1(9Z)/18:1(9Z)) + Glycerol 3-phosphate => Hydrogen Ion + Cytidine monophosphate + PGP(18:1(9Z)/18:1(9Z)); enzyme: CDP-diacylglycerol--glycerol-3-phosphate 3-phosphatidyltransferase (pgsA)